Nitrogen metabolism in Gardnerella vaginalis
Subsystem of 2702.343 (emmamglass/Gardnerella_Pangenome), a genome-scale metabolic model of Gardnerella vaginalis. It holds 3 reactions and 5 genes.
The model file names no subsystems; reactions are grouped by the subsystem or pathway that their identifiers have in BiGG, VMH, KEGG or MetaCyc, so a group may be only a fragment of its pathway.
The model names genes by KEGG entries, such as gvg:HMPREF0421_20757. These are probably homologs, not this organism's own genes.

1. ATP:carbamate phosphotransferase, EC 2.7.2.2
   Carbamate + ATP <=> ADP + Carbamoylphosphate  (cytosol)
   Genes: haxi:HAALTHF_04080n or gvg:HMPREF0421_20757 or gvh:HMPREF9231_0806

2. ammonium-hydroxide:NADP+ oxidoreductase, EC 1.7.1.4
   Nitrite + 3 NADH + 4 H+ => NH4OH + H2O + 3 NAD  (cytosol)
   Genes: mah:MEALZ_2286

3. reduced ferredoxin:dinitrogen oxidoreductase (ATP-hydrolysing), EC 1.18.6.1
   N2 + 16 H2O + 16 ATP + 8 Reducedferredoxin <=> H2 + 16 ADP + 16 Phosphate + 2 NH3 + 6 H+ + 8 Oxidizedferredoxin  (cytosol)
   Genes: cyp:PCC8801_1785